One subsystem of Genome-scale model of Yarrowia lipolytica W29 (yhong075-sketch/iyali26_gem), a genome-scale metabolic model of Yarrowia lipolytica: 14 reactions and 20 genes.

- 2 acetyl-CoA <-> CoA + acetoacetyl-CoA in the cytoplasm. acetyl-CoA C-acetyltransferase (EC 2.3.1.9), encoded by YALI1_B11532g [YALI1B11532g].
- 2 acetyl-CoA <-> CoA + acetoacetyl-CoA in the mitochondria. acetyl-CoA C-acetyltransferase (EC 2.3.1.9), encoded by COBRAProtein84 [YALI1E13899g].
- H2O + acetyl-CoA -> CoA + acetate in the mitochondria. acetyl-CoA hydrolase (EC 3.1.2.1), encoded by COBRAProtein87 [YALI1E36437g].
- H2O + (R)-S-lactoylglutathione -> (R)-lactate + glutathione in the mitochondria. hydroxyacylglutathione hydrolase (EC 3.1.2.6), encoded by YALI1_D08946g [YALI1D08946g].
- 2 ferricytochrome c + (R)-lactate -> 2 ferrocytochrome c + pyruvate + 2 H+_p+1 in the mitochondria. (R)-lactate:ferricytochrome-c 2-oxidoreductase (EC 1.1.2.4), encoded by YALI1_E03870g [YALI1E03870g] and COBRAProtein2 [YALI1D11769g].
- NAD + (S)-malate -> pyruvate + NADH + CO2 in the mitochondria. malic enzyme (NADP) (EC 1.1.1.42, 1.1.1.38, 1.1.1.39, 1.1.1.40), encoded by COBRAProtein484 [YALI1E22303g].
- 2 ferricytochrome c + (S)-lactate -> 2 ferrocytochrome c + pyruvate + 2 H+_p+1 in the mitochondria. (S)-Lactate:ferricytochrome-c 2-oxidoreductase (EC 1.1.2.3), encoded by YALI1_E25400g [YALI1E25400g].
- (R)-lactate [cytoplasm] + 2 ferricytochrome c [mitochondria] -> 2 ferrocytochrome c [mitochondria] + pyruvate [cytoplasm] + 2 H+_p+1 [cytoplasm]. (R)-lactate:ferricytochrome-c 2-oxidoreductase (EC 1.1.2.4), encoded by (COBRAProtein2 [YALI1D11769g] and YALI1_E03870g [YALI1E03870g]) or YALI1_C08548g [YALI1C08548g].
- H+_p+1 + NADPH + methylglyoxal -> NADP(+)_C21H28N7O17P3 + (S)-lactaldehyde in the cytoplasm. L-lactaldehyde:NADP+ 1-oxidoreductase (EC 1.2.1.49, 1.1.1.21, 1.1.1.283), encoded by YALI1_D09870g [YALI1D09870g] or YALI1_D09034g [YALI1D09034g] or YALI1_D15398g [YALI1D15398g] or YALI1_F12666g [YALI1F12666g] or YALI1_F32287g [YALI1F32287g] or YALI1_C28263g [YALI1C28263g] or YALI1_D11256g [YALI1D11256g] or YALI1_D14453g [YALI1D14453g] or YALI1_F12649g [YALI1F12649g].
- H2O + NAD + (S)-lactaldehyde -> (S)-lactate + NADH in the cytoplasm. lactaldehyde dehydrogenase (EC 1.2.1.22, 1.2.1.21, 1.2.1.3, 1.2.1.-), no gene assigned.
- 2 ferricytochrome c [mitochondria] + (S)-lactate [cytoplasm] -> 2 ferrocytochrome c [mitochondria] + pyruvate [cytoplasm] + 2 H+_p+1 [cytoplasm]. (S)-lactate:ferricytochrome-c 2-oxidoreductase (EC 1.1.2.3, 1.1.2.4), encoded by YALI1_E03870g [YALI1E03870g] and COBRAProtein2 [YALI1D11769g].
- pyruvate -> CO2 + acetaldehyde in the cytoplasm. pyruvate decarboxylase (EC 4.1.1.1), encoded by YALI1_D12832g [YALI1D12832g].
- H2O + (R)-S-lactoylglutathione -> (R)-lactate + glutathione in the cytoplasm. hydroxyacylglutathione hydrolase (EC 3.1.2.6), encoded by YALI1_D08946g [YALI1D08946g].
- methylglyoxal + glutathione -> (R)-S-lactoylglutathione in the cytoplasm. lactoylglutathione lyase (EC 4.4.1.5), encoded by COBRAProtein473 [YALI1E28631g].

Genes: COBRAProtein2, YALI1_E03870g, YALI1_C08548g, YALI1_B11532g, COBRAProtein84, COBRAProtein87, YALI1_D08946g, YALI1_D09870g, YALI1_D09034g, YALI1_D15398g, YALI1_F12666g, YALI1_F32287g, YALI1_C28263g, YALI1_D11256g, YALI1_D14453g, YALI1_F12649g, COBRAProtein473, COBRAProtein484, YALI1_D12832g, YALI1_E25400g

Subsystem: Pyruvate metabolism